# Cardiolipin Biosynthesis CL(a-13:0/i-17:0/i-15:0/a-21:0)[rac] (SMP0520533)

Organism: Mus musculus
Category: Metabolite Pathway / Metabolic

## Description
Cardiolipin (CL) is an important component of the inner mitochondrial membrane where it constitutes about 20% of the total lipid composition. It is essential for the optimal function of numerous enzymes that are involved in mitochondrial energy metabolism (Wikipedia). Cardiolipin biosynthesis occurs mainly in the mitochondria, but there also exists an alternative synthesis route for CDP-diacylglycerol that takes place in the endoplasmic reticulum. This second route may supplement this pathway. All membrane-localized enzymes are coloured dark green in the image. First, dihydroxyacetone phosphate (or glycerone phosphate) from glycolysis is used by the cytosolic enzyme glycerol-3-phosphate dehydrogenase [NAD(+)] to synthesize sn-glycerol 3-phosphate. Second, the mitochondrial outer membrane enzyme glycerol-3-phosphate acyltransferase esterifies an acyl-group to the sn-1 position of sn-glycerol 3-phosphate to form 1-acyl-sn-glycerol 3-phosphate (lysophosphatidic acid or LPA). Third, the enzyme 1-acyl-sn-glycerol-3-phosphate acyltransferase converts LPA into phosphatidic acid (PA or 1,2-diacyl-sn-glycerol 3-phosphate) by esterifying an acyl-group to the sn-2 position of the glycerol backbone. PA is then transferred to the inner mitochondrial membrane to continue cardiolipin synthesis. Fourth, magnesium-dependent phosphatidate cytidylyltransferase catalyzes the conversion of PA into CDP-diacylglycerol. Fifth, CDP-diacylglycerol--glycerol-3-phosphate 3-phosphatidyltransferase synthesizes phosphatidylglycerophosphate (PGP). Sixth, phosphatidylglycerophosphatase and protein-tyrosine phosphatase dephosphorylates PGP to form phosphatidylglycerol (PG). Last, cardiolipin synthase catalyzes the synthesis of cardiolipin by transferring a phosphatidyl group from a second CDP-diacylglycerol to PG. It requires a divalent metal cation cofactor.

## Reactions among these elements
1. Dihydroxyacetone phosphate + NADH => Glycerol 3-phosphate + NAD; enzyme: Glycerol-3-phosphate dehydrogenase [NAD(+)], cytoplasmic (Gpd1)
2. Anteisotridecanoyl-CoA + Glycerol 3-phosphate => Coenzyme A + LysoPA(a-13:0/0:0); enzyme: Glycerol-3-phosphate acyltransferase
3. LysoPA(a-13:0/0:0) + Isoheptadecanoyl-CoA => PA(a-13:0/i-17:0) + Coenzyme A; enzyme: 1-Acyl-sn-glycerol-3-phosphate acyltransferase epsilon
4. Cytidine triphosphate + PA(a-13:0/i-17:0) => Pyrophosphate + CDP-DG(a-13:0/i-17:0); enzyme: Phosphatidate cytidylyltransferase 2
5. CDP-DG(a-13:0/i-17:0) + Glycerol 3-phosphate => PGP(a-13:0/i-17:0) + Cytidine monophosphate; enzyme: CDP-diacylglycerol--glycerol-3-phosphate 3-phosphatidyltransferase, mitochondrial

## Proteins
Glycerol-3-phosphate dehydrogenase [NAD(+)], cytoplasmic (Gpd1, P13707); Glycerol-3-phosphate dehydrogenase [NAD(+)], cytoplasmic (Gpd1, Q5DTS5); 1-Acyl-sn-glycerol-3-phosphate acyltransferase epsilon (Agpat5, Q9D1E8); 1-acyl-sn-glycerol-3-phosphate acyltransferase epsilon (Agpat5, Q8CGN6); Phosphatidate cytidylyltransferase 2 (Cds2, Q99L43); Phosphatidate cytidylyltransferase 2 (Cds2, Q6NSU1); CDP-diacylglycerol--glycerol-3-phosphate 3-phosphatidyltransferase, mitochondrial (Pgs1, Q8BHF7); CDP-diacylglycerol--glycerol-3-phosphate 3-phosphatidyltransferase, mitochondrial (Pgs1, Q8R4R7); Phosphatidylglycerophosphatase and protein-tyrosine phosphatase 1 (Ptpmt1, Q66GT5); Phosphatidylglycerophosphatase and protein-tyrosine phosphatase 1 (Ptpmt1, Q9D622); Glycerol-3-phosphate acyltransferase; Cardiolipin synthase

## Genes in the diagram
Gpam, Crls1

## Metabolites
Anteisotridecanoyl-CoA; CDP-DG(a-13:0/i-17:0); CDP-DG(i-15:0/a-21:0); Coenzyme A; Cytidine monophosphate; Cytidine triphosphate; Dihydroxyacetone phosphate; Glycerol 3-phosphate; Hydrogen Ion; Isoheptadecanoyl-CoA; LysoPA(a-13:0/0:0); NAD; NADH; PA(a-13:0/i-17:0); PG(16:0/16:0); PGP(a-13:0/i-17:0); Phosphate; Pyrophosphate; Water

## References
PMID 3027100, PMID 3755721, PMID 3015943, PMID 1721057, PMID 16682971, PMID 16141072